One subsystem of Path2Models BMID000000141024, a genome-scale metabolic model of Streptococcus pneumoniae (strain Taiwan19F-14): 43 reactions and 60 genes.
The model assigns no subsystems; reactions are grouped by the KEGG pathway of their KEGG reaction, so a group may be only a fragment of its pathway. Arrows are two-way because the pipeline did not curate directions.

reaction | equation | compartment | EC | gene rule | PMID
D-fructose-1,6-bisphosphate D-glyceraldehyde-3-phosphate-lyase (glycerone-phosphate-forming) | D-fructofuranose 1,6-bisphosphate(4-) <-> D-glyceraldehyde 3-phosphate + glycerone phosphate | intracellular | 4.1.2.13 | SPT_0631 or MetaCyc_GI07_623_MONOMER | -
D-glyceraldehyde-3-phosphate:NAD+ oxidoreductase (phosphorylating) | H(+) + NADH(2-) + 3-phosphonato-D-glyceroyl phosphate(4-) <-> D-glyceraldehyde 3-phosphate + NAD(+) + phosphate | intracellular | 1.2.1.12, 1.2.1.13, 1.2.1.59 | SPT_2008 or MetaCyc_GI07_1954_MONOMER | -
D-glyceraldehyde-3-phosphate aldose-ketose-isomerase | glycerone phosphate <-> D-glyceraldehyde 3-phosphate | intracellular | 5.3.1.1 | SPT_1514 or MetaCyc_GI07_1475_MONOMER | -
D-glyceraldehyde 3-phosphate:NADP+ oxidoreductase | H2O + NADP(+) + D-glyceraldehyde 3-phosphate <-> 2 H(+) + 3-phospho-D-glycerate + NADPH | intracellular | 1.2.1.9 | SPT_1165 or MetaCyc_GI07_1133_MONOMER | -
2-Phospho-D-glycerate 2,3-phosphomutase | 3-phospho-D-glycerate <-> 2-phospho-D-glycerate | intracellular | 5.4.2.1, 5.4.2.4 | SPT_0286 or SPT_1220 or SPT_1595 or MetaCyc_GI07_62_MONOMER or MetaCyc_GI07_283_MONOMER or MetaCyc_GI07_1187_MONOMER or MetaCyc_GI07_1556_MONOMER | -
2-phospho-D-glycerate hydro-lyase (phosphoenolpyruvate-forming) | H2O + phosphoenolpyruvate <-> 2-phospho-D-glycerate | intracellular | 4.2.1.11 | SPT_1173 or MetaCyc_GI07_1141_MONOMER | -
ATP:3-phospho-D-glycerate 1-phosphotransferase | 3-phosphonato-D-glyceroyl phosphate(4-) + ADP <-> 3-phospho-D-glycerate + ATP | intracellular | 2.7.2.3 | SPT_0536 or MetaCyc_GI07_530_MONOMER | -
D-glyceraldehyde-3-phosphate:ferredoxin oxidoreductase | 2 H(+) + 3-phospho-D-glycerate + 2 reduced ferredoxin <-> 2 oxidized ferredoxin + H2O + D-glyceraldehyde 3-phosphate | intracellular | 1.2.7.5, 1.2.7.6 | SPT_1165 | -
D-glyceraldehyde-3-phosphate:NADP+ oxidoreductase (phosphorylating) | H(+) + 3-phosphonato-D-glyceroyl phosphate(4-) + NADPH <-> NADP(+) + D-glyceraldehyde 3-phosphate + phosphate | intracellular | 1.2.1.13, 1.2.1.59 | SPT_2008 | -
Ethanol:NADP+ oxidoreductase | H(+) + NADPH + acetaldehyde <-> ethanol + NADP(+) | intracellular | 1.1.1.1, 1.1.1.184, 1.1.1.191, 1.1.1.2, 1.1.1.21, 1.1.1.215, 1.1.1.263, 1.1.1.265, 1.1.1.283, 1.1.1.71, 1.1.1.72, 1.1.1.79, 1.1.1.91 | SPT_0330 or SPT_1772 or SPT_2021 or SPT_2050 | -
ethanol:NAD+ oxidoreductase | H(+) + NADH(2-) + acetaldehyde <-> ethanol + NAD(+) | intracellular | 1.1.1.1, 1.1.1.6, 1.1.1.71, 1.1.1.78 | SPT_0330 or SPT_1772 or SPT_2021 or SPT_2050 or MetaCyc_GI07_325_MONOMER or MetaCyc_GI07_1967_MONOMER | -
ethanol:cytochrome c oxidoreductase | 2 H(+) + 2 ferrocytochrome c + acetaldehyde <-> 2 ferricytochrome c + ethanol | intracellular | 1.1.2.8 | SPT_0330 or SPT_1772 or SPT_2021 or SPT_2050 | -
ethanol:cytochrome c oxidoreductase | 2 H(+) + 2 a reduced cytochrome cL + acetaldehyde <-> ethanol + 2 Cytochrome cL | intracellular | 1.1.2.7 | SPT_0330 or SPT_1772 or SPT_2021 or SPT_2050 | -
(S)-Lactate:NAD+ oxidoreductase | H(+) + NADH(2-) + pyruvate <-> (S)-lactate + NAD(+) | intracellular | 1.1.1.27 | SPT_1008 or MetaCyc_GI07_984_MONOMER | -
enzyme N6-(dihydrolipoyl)lysine:NAD+ oxidoreductase | H(+) + NADH(2-) + Enzyme N6-(lipoyl)lysine <-> dihydrolipoylprotein + NAD(+) | intracellular | 1.8.1.4 | SPT_1187 or SPT_1188 or SPT_1189 or SPT_1190 | -
acetyl-CoA:enzyme N6-(dihydrolipoyl)lysine S-acetyltransferase | dihydrolipoylprotein + acetyl-CoA(4-) <-> CoA + [Dihydrolipoyllysine-residue acetyltransferase] S-acetyldihydrolipoyllysine | intracellular | 2.3.1.12 | SPT_1188 or SPT_1187 or SPT_1189 or SPT_1190 | -
R03270 | H(+) + [Dihydrolipoyllysine-residue acetyltransferase] S-acetyldihydrolipoyllysine + Thiamine diphosphate <-> 2-Hydroxyethyl-ThPP + Enzyme N6-(lipoyl)lysine | intracellular | 1.2.4.1 | SPT_1189 or SPT_1190 or SPT_1187 or SPT_1188 | -
pyruvate:thiamin diphosphate acetaldehydetransferase (decarboxylating) | H(+) + H(+) + pyruvate + Thiamine diphosphate <-> CO(2) + 2-Hydroxyethyl-ThPP | intracellular | 1.2.4.1, 2.2.1.6, 4.1.1.1 | SPT_1189 or SPT_1190 or SPT_0481 or SPT_0482 or SPT_1187 or SPT_1188 or MetaCyc_GI07_1156_MONOMER or MetaCyc_GI07_1157_MONOMER | -
pyruvate:ferredoxin 2-oxidoreductase (CoA-acetylating) | H(+) + CO(2) + reduced ferredoxin + acetyl-CoA(4-) <-> CoA + oxidized ferredoxin + pyruvate | intracellular | 1.2.7.-, 1.2.7.1 | SPT_0299 or SPT_0498 or SPT_1187 or SPT_1188 or SPT_1189 or SPT_1190 | -
ATP:pyruvate 2-O-phosphotransferase | pyruvate + ATP <-> H(+) + ADP + phosphoenolpyruvate | intracellular | 2.7.1.40 | SPT_1302 or SPT_1936 or MetaCyc_GI07_1267_MONOMER | -
ATP:oxaloacetate carboxy-lyase (transphosphorylating;phosphoenolpyruvate-forming) | CO(2) + ADP + phosphoenolpyruvate <-> ATP + oxaloacetate | intracellular | 4.1.1.49 | SPT_1111 | -
GTP:oxaloacetate carboxy-lyase (adding GTP;phosphoenolpyruvate-forming) | H(+) + oxaloacetate + GTP <-> CO(2) + GDP(2-) + phosphoenolpyruvate | intracellular | 4.1.1.32 | SPT_1111 | -
ITP:oxaloacetate carboxy-lyase (adding ITP; phosphoenolpyruvate-forming) | H(+) + CO(2) + phosphoenolpyruvate + IDP <-> ITP(3-) + oxaloacetate | intracellular | 4.1.1.32, 4.1.1.49 | SPT_1111 | -
ATP:D-fructose-6-phosphate 1-phosphotransferase | H(+) + D-fructofuranose 1,6-bisphosphate(4-) + ADP <-> ATP + beta-D-fructofuranose 6-phosphate(2-) | intracellular | 2.7.1.11 | SPT_1303 or MetaCyc_GI07_1268_MONOMER | -
alpha-D-Glucose 6-phosphate ketol-isomerase | beta-D-fructofuranose 6-phosphate(2-) <-> alpha-D-glucose 6-phosphate(2-) | intracellular | 5.3.1.9 | SPT_2081 or MetaCyc_GI07_2027_MONOMER | -
Protein-N(pai)-phosphohistidine:sugar N(pai)-phosphotransferase | 2 H(+) + alpha-D-glucose 6-phosphate(2-) + Protein histidine <-> D-glucopyranose + Protein N(pi)-phospho-L-histidine | intracellular | 2.7.1.69 | SPT_0772 or SPT_1622 | -
Protein-N(pai)-phosphohistidine:sugar N(pai)-phosphotransferase | 2 H(+) + arbutin 6-phosphate + Protein histidine <-> hydroquinone O-beta-D-glucopyranoside + Protein N(pi)-phospho-L-histidine | intracellular | 2.7.1.69 | SPT_0772 | -
Protein-N(pai)-phosphohistidine:sugar N(pai)-phosphotransferase | 2 H(+) + salicin-6-phosphate + Protein histidine <-> salicin + Protein N(pi)-phospho-L-histidine | intracellular | 2.7.1.69 | SPT_0772 | -
alpha-D-Glucose 1-phosphate 1,6-phosphomutase | alpha-D-glucose 6-phosphate(2-) <-> alpha-D-glucose 1-phosphate(2-) | intracellular | 5.4.2.10, 5.4.2.2, 5.4.2.5, 5.4.2.6, 5.4.2.8 | SPT_1435 or MetaCyc_GI07_1398_MONOMER | -
alpha-D-Glucose 6-phosphate ketol-isomerase | alpha-D-glucose 6-phosphate(2-) <-> beta-D-glucose 6-phosphate(2-) | intracellular | 5.1.3.15, 5.3.1.9 | SPT_2081 | -
D-glucose-6-phosphate aldose-ketose-isomerase | beta-D-fructofuranose 6-phosphate(2-) <-> beta-D-glucose 6-phosphate(2-) | intracellular | 5.3.1.9 | SPT_2081 or MetaCyc_GI07_2027_MONOMER | -
ATP:beta-D-glucose 6-phosphotransferase | H(+) + beta-D-glucose 6-phosphate(2-) + ADP <-> beta-D-glucose + ATP | intracellular | 2.7.1.1, 2.7.1.2 | SPT_0692 or MetaCyc_GI07_1575_MONOMER or MetaCyc_GI07_683_MONOMER | -
D-glucose 1-epimerase | beta-D-glucose <-> alpha-D-glucose | intracellular | 5.1.3.3 | SPT_0103 | -
ATP:alpha-D-glucose 6-phosphotransferase | H(+) + alpha-D-glucose 6-phosphate(2-) + ADP <-> ATP + alpha-D-glucose | intracellular | 2.7.1.1, 2.7.1.2 | SPT_0692 | -
alpha-D-Glucose 6-phosphate phosphohydrolase | H2O + alpha-D-glucose 6-phosphate(2-) <-> phosphate + alpha-D-glucose | intracellular | 3.1.3.9 | SPT_0692 | -
Polyphosphate:D-glucose 6-phosphotransferase | an oligophosphate + alpha-D-glucose <-> an oligophosphate + alpha-D-glucose 6-phosphate(2-) | intracellular | 2.7.1.63 | SPT_0692 | -
Polyphosphate:D-glucose 6-phosphotransferase | beta-D-glucose + an oligophosphate <-> an oligophosphate + beta-D-glucose 6-phosphate(2-) | intracellular | 2.7.1.63 | SPT_0692 | -
Arbutin 6-phosphate glucohydrolase | H2O + arbutin 6-phosphate <-> hydroquinone + beta-D-glucose 6-phosphate(2-) | intracellular | 3.2.1.86 | SPT_0312 or SPT_0354 or SPT_0608 or SPT_0751 or MetaCyc_GI07_307_MONOMER or MetaCyc_GI07_349_MONOMER or MetaCyc_GI07_740_MONOMER | -
Salicin 6-phosphate glucohydrolase | H2O + salicin-6-phosphate <-> salicyl alcohol + beta-D-glucose 6-phosphate(2-) | intracellular | 3.2.1.86 | SPT_0312 or SPT_0354 or SPT_0608 or SPT_0751 or MetaCyc_GI07_307_MONOMER or MetaCyc_GI07_349_MONOMER or MetaCyc_GI07_740_MONOMER | -
ADP:D-glucose 6-phosphotransferase | H(+) + AMP + beta-D-glucose 6-phosphate(2-) <-> beta-D-glucose + ADP | intracellular | 2.7.1.147 | SPT_0692 | -
ADP:D-glucose 6-phosphotransferase | H(+) + AMP + alpha-D-glucose 6-phosphate(2-) <-> ADP + alpha-D-glucose | intracellular | 2.7.1.147 | SPT_0692 | -
D-Fructose-1,6-bisphosphate 1-phosphohydrolase | H2O + D-fructofuranose 1,6-bisphosphate(4-) <-> beta-D-fructofuranose 6-phosphate(2-) + phosphate | intracellular | 3.1.3.11 | SPT_1303 | -
ADP:D-fructose-6-phosphate 1-phosphotransferase | H(+) + AMP + D-fructofuranose 1,6-bisphosphate(4-) <-> ADP + beta-D-fructofuranose 6-phosphate(2-) | intracellular | 2.7.1.146 | SPT_1303 | -

Subsystem: Glycolysis / Gluconeogenesis